RAW264_7_without metabolites (mabouelkheirdepauw/modelwithoutmetabolites): beta-Alanine metabolism
Organism: Mus musculus
5 reactions and 9 genes.

reaction | equation | compartment | EC | gene rule | PMID
3-Aminopropanoate:2-oxoglutarate aminotransferase (m) | 2-Oxoglutarate + beta-Alanine <=> L-Glutamate + Malonate semialdehyde | mitochondrion | 2.6.1.19, 2.6.1.55 | (Abat) or (Abat) | -
Spermidine:(acceptor) oxidoreductase | H2O + O2 + Spermidine => 1;3-Diaminopropane + 4-Aminobutanal + Hydrogen peroxide | cytoplasm | - | - | -
1,3-Diaminopropane:oxygen oxidoreductase (deaminating) | 1;3-Diaminopropane + H2O + O2 => beta-Aminopropion aldehyde + Hydrogen peroxide + Ammonium | cytoplasm | - | (Aoc3) or (Aoc1) or (Aoc2) or (Aoc2) | -
Beta-Aminopropion aldehyde NAD+ oxidoreductase | beta-Aminopropion aldehyde + H2O + NAD+ => beta-Alanine + 2 H+ + NADH | cytoplasm | - | (Aldh1a2) or (Aldh7a1) or (Aldh1a1) or (Aldh3a2) or (Aldh1a2) or (Aldh9a1) or (Aldh1a2) | -
Aminobutyraldehyde dehydrogenase | 4-Aminobutanal + H2O + NAD+ => 4-Aminobutanoate + 2 H+ + NADH | cytoplasm | 1.2.1.-, 1.2.1.19, 1.2.1.3 | Aldh9a1 | -

Genes: Aoc3, Aoc1, Aoc2, Aldh9a1, Abat, Aldh1a2, Aldh7a1, Aldh1a1, Aldh3a2